One subsystem of AGORA2 Acinetobacter baumannii AB TG27339, a genome-scale metabolic model of Acinetobacter baumannii AB TG27339, version 2.01: 7 reactions and 9 genes.

- Acetyl-CoA + L-glutamate => N-acetyl-L-glutamate(2-) + CoA + H+ in the cytosol. N-acetylglutamate synthase (EC 2.3.1.1), encoded by 1221287.3.2130_1.peg or 1221287.3.2469_19_1.peg or 1221287.3.2469_19_1.peg or 1221287.3.3234_1.peg.
- N(2)-acetyl-L-ornithine + H2O <=> Acetate + Ornithine in the cytosol. Acetylornithine deacetylase, reversible (EC 3.5.1.14, 3.5.1.16), encoded by 1221287.3.1100_10.peg or 1221287.3.1248_14.peg or 1221287.3.597_10.peg or 1221287.3.916_8.peg.
- Carbamoyl phosphate + Ornithine <=> L-citrulline + H+ + phosphate in the cytosol. ornithine carbamoyltransferase (EC 2.1.3.3), encoded by 1221287.3.867_21.peg.
- H+ + Ornithine => CO2 + Putrescine in the cytosol. Ornithine Decarboxylase (EC 4.1.1.17), no gene assigned.
- S-Adenosylmethioninamine + Putrescine => 5-Methylthioadenosine + H+ + Spermidine in the cytosol. Spermidine Synthase (EC 2.5.1.16), no gene assigned.
- 2-acetamido-5-oxopentanoate + NADP+ + phosphate <=> N-acetyl-L-gamma-glutamyl phosphate(3-) + H+ + NADPH in the cytosol. N-acetyl-g-glutamyl-phosphate reductase (EC 1.2.1.38), encoded by 1221287.3.222.peg.
- L-Glutamate 5-semialdehyde => 1-Pyrroline-5-carboxylate + H2O + H+ in the cytosol. L-Glutamate 5-Semialdehyde Dehydratase (Spontaneous), no gene assigned.

Genes: 1221287.3.2130_1.peg, 1221287.3.2469_19_1.peg, 1221287.3.3234_1.peg, 1221287.3.1100_10.peg, 1221287.3.1248_14.peg, 1221287.3.597_10.peg, 1221287.3.916_8.peg, 1221287.3.222.peg, 1221287.3.867_21.peg

Subsystem: Urea cycle